Citrate cycle (TCA cycle) in Scheffersomyces stipitis
Subsystem of Pichia stipitis (ModelSEED/ModelSEEDDatabase), a genome-scale metabolic model of Scheffersomyces stipitis. It holds 17 reactions.

reaction | equation | compartment | EC | gene rule | PMID
(S)-malate:NAD+ oxidoreductase | NAD+ + (S)-Malate <-> H+ + NADH + Oxaloacetate | m | - | - | -
acetyl-CoA:oxaloacetate C-acetyltransferase (thioester-hydrolysing) | Acetyl-CoA + Oxaloacetate + H2O -> CoA + Citrate | m | - | - | -
citrate hydroxymutase | Citrate <-> Isocitrate | m | - | - | -
Isocitrate:NADP+ oxidoreductase | NAD+ + Isocitrate -> H+ + NADH + Oxalosuccinate | m | - | - | -
oxalosuccinate carboxy-lyase (2-oxoglutarate-forming) | Oxalosuccinate -> CO2 + 2-Oxoglutarate | m | - | - | -
oxoglutarate dehydrogenase (succinyl-transferring); | Thiamin diphosphate + 2-Oxoglutarate -> CO2 + 3-Carboxy-1-hydroxypropyl-ThPP | m | - | - | -
2-oxoglutarate dehydrogenase complex: oxoglutarate dehydrogenase | Enzyme N6-(lipoyl)lysine + 3-Carboxy-1-hydroxypropyl-ThPP -> Thiamin diphosphate + [Dihydrolipoyllysine-residue succinyltransferase] S-succinyldihydrolipoyllysine | m | - | - | -
succinyl-CoA:enzyme N6-(dihydrolipoyl)lysine S-succinyltransferase | CoA + [Dihydrolipoyllysine-residue succinyltransferase] S-succinyldihydrolipoyllysine -> Enzyme N6-(dihydrolipoyl)lysine + Succinyl-CoA | m | - | - | -
Succinate:CoA ligase (GDP-forming) | CoA + GTP + Succinate <-> Orthophosphate + Succinyl-CoA + GDP | m | - | - | -
Isocitrate:NADP+ oxidoreductase | NAD+ + Isocitrate -> NADH + H+ + Oxalosuccinate | c | - | - | -
oxalosuccinate carboxy-lyase (2-oxoglutarate-forming) | Oxalosuccinate -> CO2 + 2-Oxoglutarate | c | - | - | -
acetyl-CoA:oxaloacetate C-acetyltransferase (thioester-hydrolysing) | Acetyl-CoA + H2O + Oxaloacetate -> CoA + Citrate | p | - | - | -
citrate hydroxymutase | Citrate <-> Isocitrate | p | - | - | -
Isocitrate:NADP+ oxidoreductase | Isocitrate + NAD+ -> Oxalosuccinate + NADH + H+ | p | - | - | -
oxalosuccinate carboxy-lyase (2-oxoglutarate-forming) | Oxalosuccinate -> CO2 + 2-Oxoglutarate | p | - | - | -
(S)-malate hydro-lyase (fumarate-forming) | (S)-Malate <-> H2O + Fumarate | c | - | - | -
(S)-malate hydro-lyase (fumarate-forming) | (S)-Malate <-> H2O + Fumarate | m | - | - | -